Cardiolipin Biosynthesis CL(i-12:0/i-14:0/i-16:0/a-17:0) (SMP0051892, PW052800)

Organism: Homo sapiens
Category: Disease

Summary
Cardiolipin (CL) is an important component of the inner mitochondrial membrane where it constitutes about 20% of the total lipid composition. It is essential for the optimal function of numerous enzymes that are involved in mitochondrial energy metabolism. (Wikipedia) Cardiolipin biosynthesis occurs mainly in the mitochondria, but there also exists an alternative synthesis route for CDP-diacylglycerol that takes place in the endoplasmic reticulum. This second route may supplement this pathway. All membrane-localized enzymes are coloured dark green in the image. First, dihydroxyacetone phosphate (or glycerone phosphate) from glycolysis is used by the cytosolic enzyme glycerol-3-phosphate dehydrogenase [NAD(+)] to synthesize sn-glycerol 3-phosphate. Second, the mitochondrial outer membrane enzyme glycerol-3-phosphate acyltransferase esterifies an acyl-group to the sn-1 position of sn-glycerol 3-phosphate to form 1-acyl-sn-glycerol 3-phosphate (lysophosphatidic acid or LPA). Third, the enzyme 1-acyl-sn-glycerol-3-phosphate acyltransferase converts LPA into phosphatidic acid (PA or 1,2-diacyl-sn-glycerol 3-phosphate) by esterifying an acyl-group to the sn-2 position of the glycerol backbone. PA is then transferred to the inner mitochondrial membrane to continue cardiolipin synthesis. Fourth, magnesium-dependent phosphatidate cytidylyltransferase catalyzes the conversion of PA into CDP-diacylglycerol. Fifth, CDP-diacylglycerol--glycerol-3-phosphate 3-phosphatidyltransferase synthesizes phosphatidylglycerophosphate (PGP). Sixth, phosphatidylglycerophosphatase and protein-tyrosine phosphatase dephosphorylates PGP to form phosphatidylglycerol (PG). Last, cardiolipin synthase catalyzes the synthesis of cardiolipin by transferring a phosphatidyl group from a second CDP-diacylglycerol to PG. It requires a divalent metal cation cofactor. Newly synthesized cardiolipins undergo remodeling, a process carried out by the enzyme tafazzin. A mutated tafazzin gene disrupts this post-synthetic remodeling and causes Barth syndrome (BTHS), an X-linked human disease (PMID: 16973164). BTHS patients seem to lack acyl specificity and consequently, many potential cardiolipin species can exist (PMID: 16226238).

Reactions and transport
1. NADH + Dihydroxyacetone phosphate + Hydrogen Ion => NAD + Glycerol 3-phosphate; catalyst: Glycerol-3-phosphate dehydrogenase [NAD(+)], cytoplasmic (GPD1)
2. Isododecanoyl-CoA + Glycerol 3-phosphate => Coenzyme A + LPA(i-12:0/0:0); catalyst: Glycerol-3-phosphate acyltransferase 1, mitochondrial (GPAM)
3. LPA(i-12:0/0:0) + Isotetradecanoyl-CoA => Coenzyme A + PA(i-12:0/i-14:0); catalyst: 1-acyl-sn-glycerol-3-phosphate acyltransferase epsilon (AGPAT5)
4. PA(i-12:0/i-14:0) + Cytidine triphosphate => Pyrophosphate + CDP-DG(i-12:0/i-14:0); catalyst: Phosphatidate cytidylyltransferase 2 (CDS2); EC 2.7.7.41
5. Glycerol 3-phosphate + CDP-DG(i-12:0/i-14:0) => Cytidine monophosphate + PGP(i-12:0/i-14:0); catalyst: CDP-diacylglycerol--glycerol-3-phosphate 3-phosphatidyltransferase, mitochondrial (PGS1); EC 2.7.8.5
6. PGP(i-12:0/i-14:0) + Water => PG(i-12:0/i-14:0) + Phosphate; catalyst: Phosphatidylglycerophosphatase and protein-tyrosine phosphatase 1 (PTPMT1)
7. PG(i-12:0/i-14:0) + CDP-DG(i-16:0/a-17:0) => Cytidine monophosphate + CL(i-12:0/i-14:0/i-16:0/a-17:0); catalyst: Cardiolipin synthase (CRLS1)

Linked pathways
Glycolysis via Dihydroxyacetone phosphate

Proteins
Phosphatidate cytidylyltransferase 2 (CDS2, O95674); Cardiolipin synthase (CRLS1, Q9UJA2); CDP-diacylglycerol--glycerol-3-phosphate 3-phosphatidyltransferase, mitochondrial (PGS1, Q32NB8); Glycerol-3-phosphate acyltransferase 1, mitochondrial (GPAM, Q9HCL2); Glycerol-3-phosphate dehydrogenase [NAD(+)], cytoplasmic (GPD1, P21695); Phosphatidylglycerophosphatase and protein-tyrosine phosphatase 1 (PTPMT1, Q8WUK0); 1-acyl-sn-glycerol-3-phosphate acyltransferase epsilon (AGPAT5, Q9NUQ2)

Metabolites
CDP-DG(i-12:0/i-14:0); CDP-DG(i-16:0/a-17:0); CL(i-12:0/i-14:0/i-16:0/a-17:0); Coenzyme A; Cytidine monophosphate; Cytidine triphosphate; Dihydroxyacetone phosphate; Glycerol 3-phosphate; Hydrogen Ion; Isododecanoyl-CoA; Isotetradecanoyl-CoA; LPA(i-12:0/0:0); NAD; NADH; PA(i-12:0/i-14:0); PG(i-12:0/i-14:0); PGP(i-12:0/i-14:0); Phosphate; Pyrophosphate; Water

References
PMID 16678169, PMID 21173190, PMID 22409430, PMID 18238778, PMID 16460752, PMID 24549054, PMID 7772607, PMID 14702039, PMID 17974005